Cardiolipin Biosynthesis CL(i-12:0/i-12:0/20:0/20:0) (SMP0375972)

Organism: Homo sapiens
Category: Metabolite Pathway / Metabolic

Reactions among these elements
1. Dihydroxyacetone phosphate + NADH => Glycerol 3-phosphate + NAD; enzyme: Glycerol-3-phosphate dehydrogenase [NAD(+)], cytoplasmic (GPD1)
2. Isododecanoyl-CoA + Glycerol 3-phosphate => Coenzyme A + LysoPA(i-12:0/0:0); enzyme: Glycerol-3-phosphate acyltransferase (GPAM)
3. LysoPA(i-12:0/0:0) + Isododecanoyl-CoA => PA(i-12:0/i-12:0) + Coenzyme A; enzyme: 1-Acyl-sn-glycerol-3-phosphate acyltransferase epsilon (AGPAT5)
4. Cytidine triphosphate + PA(i-12:0/i-12:0) => Pyrophosphate + CDP-DG(i-12:0/i-12:0); enzyme: Phosphatidate cytidylyltransferase 2 (CDS2)
5. CDP-DG(i-12:0/i-12:0) + Glycerol 3-phosphate => PGP(i-12:0/i-12:0) + Cytidine monophosphate; enzyme: CDP-diacylglycerol--glycerol-3-phosphate 3-phosphatidyltransferase, mitochondrial (PGS1)

Proteins
Glycerol-3-phosphate dehydrogenase [NAD(+)], cytoplasmic (GPD1, P21695); 1-Acyl-sn-glycerol-3-phosphate acyltransferase epsilon (AGPAT5, Q9NUQ2); Phosphatidate cytidylyltransferase 2 (CDS2, O95674); CDP-diacylglycerol--glycerol-3-phosphate 3-phosphatidyltransferase, mitochondrial (PGS1, Q32NB8); Phosphatidylglycerophosphatase and protein-tyrosine phosphatase 1 (PTPMT1, Q8WUK0); Cardiolipin synthase (CRLS1, Q9UJA2); Glycerol-3-phosphate acyltransferase

Genes in the diagram
GPAM

Metabolites
CDP-DG(20:0/20:0); CDP-DG(i-12:0/i-12:0); Coenzyme A; Cytidine monophosphate; Cytidine triphosphate; Dihydroxyacetone phosphate; Glycerol 3-phosphate; Hydrogen Ion; Isododecanoyl-CoA; LysoPA(i-12:0/0:0); NAD; NADH; PA(i-12:0/i-12:0); PG(16:0/16:0); PGP(i-12:0/i-12:0); Phosphate; Pyrophosphate; Water

Description
Cardiolipin (CL) is an important component of the inner mitochondrial membrane where it constitutes about 20% of the total lipid composition. It is essential for the optimal function of numerous enzymes that are involved in mitochondrial energy metabolism (Wikipedia). Cardiolipin biosynthesis occurs mainly in the mitochondria, but there also exists an alternative synthesis route for CDP-diacylglycerol that takes place in the endoplasmic reticulum. This second route may supplement this pathway. All membrane-localized enzymes are coloured dark green in the image. First, dihydroxyacetone phosphate (or glycerone phosphate) from glycolysis is used by the cytosolic enzyme glycerol-3-phosphate dehydrogenase [NAD(+)] to synthesize sn-glycerol 3-phosphate. Second, the mitochondrial outer membrane enzyme glycerol-3-phosphate acyltransferase esterifies an acyl-group to the sn-1 position of sn-glycerol 3-phosphate to form 1-acyl-sn-glycerol 3-phosphate (lysophosphatidic acid or LPA). Third, the enzyme 1-acyl-sn-glycerol-3-phosphate acyltransferase converts LPA into phosphatidic acid (PA or 1,2-diacyl-sn-glycerol 3-phosphate) by esterifying an acyl-group to the sn-2 position of the glycerol backbone. PA is then transferred to the inner mitochondrial membrane to continue cardiolipin synthesis. Fourth, magnesium-dependent phosphatidate cytidylyltransferase catalyzes the conversion of PA into CDP-diacylglycerol. Fifth, CDP-diacylglycerol--glycerol-3-phosphate 3-phosphatidyltransferase synthesizes phosphatidylglycerophosphate (PGP). Sixth, phosphatidylglycerophosphatase and protein-tyrosine phosphatase dephosphorylates PGP to form phosphatidylglycerol (PG). Last, cardiolipin synthase catalyzes the synthesis of cardiolipin by transferring a phosphatidyl group from a second CDP-diacylglycerol to PG. It requires a divalent metal cation cofactor.

References
PMID 16678169, PMID 21173190, PMID 22409430, PMID 16460752, PMID 24549054, PMID 7772607, PMID 14702039, PMID 17974005